Transport reactions in Homo sapiens (part 13 of 21)
Subsystem of blankName (saracardoso/Metabolic_Models), a genome-scale metabolic model of Homo sapiens. It holds 4034 reactions and 586 genes.

2414. MAR08328
   3,8-LD1 [cytosol] → 3,8-LD1 [Golgi apparatus] Closed in the default model.

2415. MAR08335
   III3Fuc-nLc6Cer [cytosol] → III3Fuc-nLc6Cer [Golgi apparatus] Closed in the default model.

2416. MAR08338
   VI3NeuAc-nLc6Cer [cytosol] → VI3NeuAc-nLc6Cer [Golgi apparatus] Closed in the default model.

2417. MAR08793
   PAP [Golgi apparatus] → PAP [cytosol]

2418. MAR08834
   Pi [Golgi apparatus] → Pi [cytosol]

2419. MAR08874
   IV3NeuAc,III3Fuc-nLc4Cer [cytosol] → IV3NeuAc,III3Fuc-nLc4Cer [Golgi apparatus] Closed in the default model.

2420. MAR08880
   GD1beta [cytosol] → GD1beta [Golgi apparatus] Closed in the default model.

2421. MAR08882
   GD1c [cytosol] ⇌ GD1c [Golgi apparatus]

2422. MAR08895
   GP1calpha [cytosol] → GP1calpha [Golgi apparatus] Closed in the default model.

2423. MAR08897
   GP1c [cytosol] ⇌ GP1c [Golgi apparatus]

2424. MAR08900
   GQ1balpha [cytosol] ⇌ GQ1balpha [Golgi apparatus]

2425. MAR08902
   GQ1b [cytosol] → GQ1b [Golgi apparatus] Closed in the default model.

2426. MAR08904
   GT1a [cytosol] → GT1a [Golgi apparatus] Closed in the default model.

2427. MAR08920
   mannose [Golgi apparatus] → mannose [cytosol]

2428. MAR09665
   AMP [Golgi apparatus] → AMP [cytosol] Closed in the default model.

2429. MAR09666
   phosphatidate-LD-PC pool [Golgi apparatus] → phosphatidate-LD-PC pool [cytosol] Closed in the default model.

2430. phosphatidate-LD-PC pool transport(Cytosol to Mitochondria) (MAR10052)
   phosphatidate-LD-PC pool [cytosol] → phosphatidate-LD-PC pool [mitochondria] Closed in the default model.

2431. MAR09667
   n5m2masn [Golgi apparatus] ⇌ n5m2masn [cytosol]

2432. MAR09648
   n5m2masn [cytosol] ⇌ n5m2masn [extracellular]

2433. MAR09668
   glcnac-alpha-1,4-core 2 [Golgi apparatus] → glcnac-alpha-1,4-core 2 [cytosol] Closed in the default model.

2434. MAR09655
   glcnac-alpha-1,4-core 2 [cytosol] → glcnac-alpha-1,4-core 2 [extracellular] Closed in the default model.

2435. MAR09669
   core 5 [Golgi apparatus] → core 5 [cytosol] Closed in the default model.

2436. MAR09660
   core 5 [cytosol] → core 5 [extracellular] Closed in the default model.

2437. MAR09670
   core 7 [Golgi apparatus] → core 7 [cytosol] Closed in the default model.

2438. MAR09661
   core 7 [cytosol] → core 7 [extracellular] Closed in the default model.

2439. MAR09671
   core 8 [Golgi apparatus] → core 8 [cytosol] Closed in the default model.

2440. MAR09662
   core 8 [cytosol] → core 8 [extracellular] Closed in the default model.

2441. MAR07182
   G00032 [Golgi apparatus] → G00032 [extracellular] Closed in the default model.

2442. MAR07330
   G00022 [Golgi apparatus] → G00022 [extracellular]

2443. MAR07307
   (alpha-D-mannosyl)8-beta-D-mannosyl-diacetylchitobiosyl-L-asparagine (protein) [endoplasmic reticulum] → (alpha-D-mannosyl)8-beta-D-mannosyl-diacetylchitobiosyl-L-asparagine (protein) [Golgi apparatus] Closed in the default model.

2444. MAR01809
   5beta-cholestan-3alpha,7alpha,12alpha-triol [cytosol] ⇌ 5beta-cholestan-3alpha,7alpha,12alpha-triol [endoplasmic reticulum]

2445. MAR00730
   ceramide pool [cytosol] ⇌ ceramide pool [endoplasmic reticulum]
   Genes: VAPA or CERT1 or VAPB or CSNK1G2 or PPM1L or PRKD1
   Evidence: PMID 10856719

2446. MAR00768
   glucosylceramide pool [cytosol] → glucosylceramide pool [endoplasmic reticulum]
   Genes: CERT1
   Evidence: PMID 10856719

2447. MAR00771
   SM pool [cytosol] → SM pool [endoplasmic reticulum] Closed in the default model.

2448. MAR00966
   5(S)-HETE [cytosol] → 5(S)-HETE [endoplasmic reticulum] Closed in the default model.

2449. MAR01143
   5-oxo-6-trans-LTB4 [cytosol] ⇌ 5-oxo-6-trans-LTB4 [endoplasmic reticulum]

2450. MAR01189
   5-oxo-(6E)-12-epi-LTB4 [cytosol] ⇌ 5-oxo-(6E)-12-epi-LTB4 [endoplasmic reticulum]

2451. MAR01240
   10,11-dihydro-20-trihydroxy-LTB4 [endoplasmic reticulum] → 10,11-dihydro-20-trihydroxy-LTB4 [cytosol] Closed in the default model.

2452. MAR01252
   20-CoA-20-oxo-LTB4 [cytosol] → 20-CoA-20-oxo-LTB4 [endoplasmic reticulum] Closed in the default model.

2453. MAR01269
   10,11-dihydro-LTB4-CoA [cytosol] → 10,11-dihydro-LTB4-CoA [endoplasmic reticulum] Closed in the default model.

2454. MAR01392, EC 1.14.99.1
   2 H+ [cytosol] + prostaglandin G1 [cytosol] → H2O [endoplasmic reticulum] + prostaglandin H1 [cytosol]
   Genes: PTGS2 or PTGS1 Closed in the default model.

2455. MAR01937
   pregnenolone [cytosol] → pregnenolone [endoplasmic reticulum] Closed in the default model.

2456. MAR01998
   cortisol [cytosol] ⇌ cortisol [endoplasmic reticulum]

2457. MAR02039
   estrone [cytosol] ⇌ estrone [endoplasmic reticulum]

2458. MAR02066
   estrone-2,3-quinone [cytosol] ⇌ estrone-2,3-quinone [endoplasmic reticulum]

2459. MAR02081
   estrone-3,4-quinone [cytosol] ⇌ estrone-3,4-quinone [endoplasmic reticulum]

2460. MAR02092
   17beta-estradiol-3,4-quinone [cytosol] ⇌ 17beta-estradiol-3,4-quinone [endoplasmic reticulum]

2461. MAR02103
   17beta-estradiol-2,3-quinone [cytosol] ⇌ 17beta-estradiol-2,3-quinone [endoplasmic reticulum]

2462. MAR02554
   leukotriene B5 [cytosol] ⇌ leukotriene B5 [endoplasmic reticulum]

2463. MAR03953
   6-phospho-D-gluconate [cytosol] → 6-phospho-D-gluconate [endoplasmic reticulum] Closed in the default model.

2464. MAR04846
   AMP [cytosol] + ATP [endoplasmic reticulum] ⇌ AMP [endoplasmic reticulum] + ATP [cytosol]
   Evidence: PMID 14598172, 18406340, 9759482

2465. MAR04856
   glucose-6-phosphate [cytosol] → glucose-6-phosphate [endoplasmic reticulum]
   Genes: GPI or SLC37A4
   Evidence: PMID 11879177, 12062448 Closed in the default model.

2466. MAR04876
   ribose-5-phosphate [cytosol] ⇌ ribose-5-phosphate [endoplasmic reticulum]

2467. MAR04877
   ribulose-5-phosphate [cytosol] → ribulose-5-phosphate [endoplasmic reticulum]
   Evidence: PMID 16756494 Closed in the default model.

2468. MAR04878
   UDP-glucose [cytosol] → UDP-glucose [endoplasmic reticulum]
   Evidence: PMID 7050120 Closed in the default model.

2469. MAR04883
   H2O [cytosol] → H2O [endoplasmic reticulum]
   Evidence: PMID 3888072, 4684694 Closed in the default model.

2470. MAR04894
   O2 [cytosol] ⇌ O2 [endoplasmic reticulum]

2471. MAR04906
   ADP [endoplasmic reticulum] + ATP [cytosol] → ADP [cytosol] + ATP [endoplasmic reticulum]
   Genes: NME1-NME2 or NME3 or NME4 or NME5 or NME7 or AK9 or NME6 or NME1 or NME2
   Evidence: PMID 1459, 18406340, 8132483, 14598172

2472. MAR04913
   CoA [cytosol] → CoA [endoplasmic reticulum]
   Evidence: PMID 14598172 Closed in the default model.

2473. MAR04917
   CO2 [cytosol] ⇌ CO2 [endoplasmic reticulum]
   Evidence: PMID 3888072, 911815

2474. MAR04941
   CMP [cytosol] ⇌ CMP [endoplasmic reticulum]
   Evidence: PMID 7325681

2475. MAR05012
   N-acetyl-D-mannosamine [endoplasmic reticulum] → N-acetyl-D-mannosamine [extracellular] Closed in the default model.

2476. MAR05205
   apoA1 [cytosol] → apoA1 [endoplasmic reticulum]
   Evidence: PMID 12006608 Closed in the default model.

2477. MAR05245
   VLDL [endoplasmic reticulum] → VLDL [extracellular] Closed in the default model.

2478. MAR00006, EC 3.1.1.34, 3.1.1.23
   VLDL → 10385 TAG-VLDL pool + VLDL remnant  (extracellular)
   Genes: MGLL or ABHD12 or SDC1 or HSPG2 or ABHD6 or LPL or GPIHBP1 Closed in the default model.

2479. MAR00007, EC 3.1.1.34
   H2O + TAG-VLDL pool → 1,2-diacylglycerol-VLDL pool + fatty acid-VLDL pool  (extracellular)
   Genes: LPL Closed in the default model.

2480. MAR00008, EC 3.1.1.34
   1,2-diacylglycerol-VLDL pool + H2O → 1-acylglycerol-VLDL pool + fatty acid-VLDL pool  (extracellular)
   Genes: LPL Closed in the default model.

2481. MAR00009
   1-acylglycerol-VLDL pool [extracellular] → 1-acylglycerol-VLDL pool [cytosol] Closed in the default model.

2482. Triacylglycerol Transport (MAR01728), EC 3.1.6.2
   TAG-VLDL pool [extracellular] → TAG-VLDL pool [cytosol] Closed in the default model.

2483. Export of Triglyceride (MAR07441)
   TAG-VLDL pool [cytosol] → TAG-VLDL pool [extracellular] Closed in the default model.

2484. TAG-VLDL pool transport (Cytosol to Endoplasmic reticulum) (MAR10041)
   TAG-VLDL pool [cytosol] → TAG-VLDL pool [endoplasmic reticulum] Closed in the default model.

2485. MAR05241
   VLDL remnant [extracellular] → VLDL remnant [lysosome]
   Genes: LDLR Closed in the default model.

2486. MAR05342
   H+ [cytosol] + Pi [cytosol] ⇌ H+ [endoplasmic reticulum] + Pi [endoplasmic reticulum]
   Genes: SLC17A7 or SLC17A3
   Evidence: PMID 8691743

2487. MAR05347
   PPi [cytosol] ⇌ PPi [endoplasmic reticulum]
   Evidence: PMID 3031070, 6253473

2488. MAR05354
   CDP-choline [cytosol] → CDP-choline [endoplasmic reticulum] Closed in the default model.

2489. MAR06386
   glucose-6-phosphate [cytosol] + Pi [endoplasmic reticulum] → glucose-6-phosphate [endoplasmic reticulum] + Pi [cytosol]
   Genes: SLC37A4
   Evidence: PMID 12811562

2490. MAR06387
   Na+ [cytosol] + Pi [cytosol] → Na+ [endoplasmic reticulum] + Pi [endoplasmic reticulum]
   Evidence: PMID 17466261 Closed in the default model.

2491. MAR06388
   Pi [endoplasmic reticulum] + PPi [cytosol] → Pi [cytosol] + PPi [endoplasmic reticulum]
   Evidence: PMID 8691743 Closed in the default model.

2492. MAR06425
   alpha-tocotrienol [cytosol] → alpha-tocotrienol [endoplasmic reticulum] Closed in the default model.

2493. MAR06430
   13-carboxy-alpha-tocotrienol [endoplasmic reticulum] → 13-carboxy-alpha-tocotrienol [cytosol] Closed in the default model.

2494. MAR06431
   13-carboxy-alpha-tocotrienol [cytosol] → 13-carboxy-alpha-tocotrienol [mitochondria]

2495. MAR06445
   13-carboxy-gamma-tocotrienol [endoplasmic reticulum] → 13-carboxy-gamma-tocotrienol [cytosol] Closed in the default model.

2496. MAR06446
   13-carboxy-gamma-tocotrienol [cytosol] → 13-carboxy-gamma-tocotrienol [mitochondria] Closed in the default model.

2497. MAR06463
   gamma-tocopherol [cytosol] → gamma-tocopherol [endoplasmic reticulum] Closed in the default model.

2498. MAR06468
   13-carboxy-gamma-tocopherol [cytosol] → 13-carboxy-gamma-tocopherol [endoplasmic reticulum] Closed in the default model.

2499. MAR06475
   alpha-tocopherol [cytosol] → alpha-tocopherol [endoplasmic reticulum] Closed in the default model.

2500. MAR06480
   13-carboxy-alpha-tocopherol [endoplasmic reticulum] → 13-carboxy-alpha-tocopherol [cytosol] Closed in the default model.

2501. MAR06481
   13-carboxy-alpha-tocopherol [cytosol] → 13-carboxy-alpha-tocopherol [mitochondria]

2502. MAR07257
   dolichyl-phosphate [endoplasmic reticulum] → dolichyl-phosphate [cytosol]

2503. MAR07262
   dolichol [cytosol] → dolichol [endoplasmic reticulum] Closed in the default model.

2504. MAR07272
   dolichyl-phosphate-D-mannose [cytosol] → dolichyl-phosphate-D-mannose [endoplasmic reticulum]

2505. MAR07273
   G00006 [cytosol] → G00006 [endoplasmic reticulum]

2506. MAR07766
   SAM [cytosol] → SAM [endoplasmic reticulum] Closed in the default model.

2507. MAR07768
   SAH [cytosol] → SAH [endoplasmic reticulum] Closed in the default model.

2508. MAR07772
   NAD+ [endoplasmic reticulum] → NAD+ [cytosol] Closed in the default model.

2509. MAR07776
   NADH [cytosol] → NADH [endoplasmic reticulum] Closed in the default model.

2510. MAR07778
   NADP+ [endoplasmic reticulum] → NADP+ [cytosol]

2511. MAR07780
   NADPH [cytosol] → NADPH [endoplasmic reticulum]

2512. MAR07789
   FADH2 [cytosol] → FADH2 [endoplasmic reticulum]

2513. MAR07791
   FAD [endoplasmic reticulum] → FAD [cytosol]

2514. MAR07929
   11-deoxycortisol [cytosol] → 11-deoxycortisol [endoplasmic reticulum] Closed in the default model.

2515. MAR07933
   11-deoxycorticosterone [cytosol] → 11-deoxycorticosterone [endoplasmic reticulum] Closed in the default model.

2516. MAR07947
   pregnenolone sulfate [cytosol] → pregnenolone sulfate [endoplasmic reticulum] Closed in the default model.

2517. MAR07953
   dehydroepiandrosterone [cytosol] → dehydroepiandrosterone [endoplasmic reticulum] Closed in the default model.

2518. MAR07956
   testosterone [cytosol] → testosterone [endoplasmic reticulum] Closed in the default model.

2519. MAR07960
   6beta-hydroxytestosterone [cytosol] → 6beta-hydroxytestosterone [endoplasmic reticulum] Closed in the default model.

2520. MAR07963
   estrone-glucuronide [cytosol] → estrone-glucuronide [endoplasmic reticulum] Closed in the default model.

2521. MAR07966
   androsterone-glucuronide [cytosol] ⇌ androsterone-glucuronide [endoplasmic reticulum]

2522. MAR07969
   estradiol-17beta [cytosol] ⇌ estradiol-17beta [endoplasmic reticulum]

2523. MAR07981
   etiocholan-3alpha-ol-17-one 3-glucuronide [cytosol] ⇌ etiocholan-3alpha-ol-17-one 3-glucuronide [endoplasmic reticulum]

2524. MAR07983
   estriol [cytosol] ⇌ estriol [endoplasmic reticulum]

2525. MAR07985
   16-glucuronide-estriol [cytosol] → 16-glucuronide-estriol [endoplasmic reticulum] Closed in the default model.

2526. MAR07988
   5-alpha-dihydrotestosterone [cytosol] → 5-alpha-dihydrotestosterone [endoplasmic reticulum] Closed in the default model.

2527. MAR07989
   5alpha-dihydrotestosterone-glucuronide [cytosol] → 5alpha-dihydrotestosterone-glucuronide [endoplasmic reticulum] Closed in the default model.

2528. MAR08030
   N6,N6,N6-trimethyl-L-lysine [endoplasmic reticulum] → N6,N6,N6-trimethyl-L-lysine [cytosol]

2529. Transport of N6, N6, N6-Trimethyl-L-Lysine, Diffusion (MAR10405)
   N6,N6,N6-trimethyl-L-lysine [cytosol] ⇌ N6,N6,N6-trimethyl-L-lysine [extracellular]

2530. MAR08058
   ebastine [cytosol] → ebastine [endoplasmic reticulum] Closed in the default model.

2531. MAR08060
   hydroxylated-ebastine [cytosol] → hydroxylated-ebastine [endoplasmic reticulum] Closed in the default model.

2532. MAR08234
   sphingosine-1-phosphate [cytosol] → sphingosine-1-phosphate [endoplasmic reticulum] Closed in the default model.

2533. MAR08236
   sphingosine [cytosol] → sphingosine [endoplasmic reticulum] Closed in the default model.

2534. MAR08239
   sphinganine-1-phosphate [cytosol] → sphinganine-1-phosphate [endoplasmic reticulum] Closed in the default model.

2535. MAR08347
   L-gulono-1,4-lactone [cytosol] → L-gulono-1,4-lactone [endoplasmic reticulum] Closed in the default model.

2536. MAR08350
   D-glucurono-6,3-lactone [cytosol] → D-glucurono-6,3-lactone [endoplasmic reticulum] Closed in the default model.

2537. MAR08351
   L-gulonate [endoplasmic reticulum] → L-gulonate [cytosol]

2538. MAR08358
   acetaldehyde [cytosol] ⇌ acetaldehyde [endoplasmic reticulum]

2539. MAR08382
   glucosaminyl-acylphosphatidylinositol [cytosol] → glucosaminyl-acylphosphatidylinositol [endoplasmic reticulum]

2540. MAR08594
   androsterone [cytosol] ⇌ androsterone [endoplasmic reticulum]

2541. MAR08715
   retinoyl-glucuronide [endoplasmic reticulum] → retinoyl-glucuronide [cytosol]

2542. MAR08714
   retinoyl-glucuronide [cytosol] → retinoyl-glucuronide [extracellular]

2543. MAR08716
   13-cis-retinoate [cytosol] → 13-cis-retinoate [endoplasmic reticulum]

2544. MAR08719
   13-cis-retinoyl-glucuronide [endoplasmic reticulum] → 13-cis-retinoyl-glucuronide [cytosol] Closed in the default model.

2545. MAR08718
   13-cis-retinoyl-glucuronide [cytosol] → 13-cis-retinoyl-glucuronide [extracellular]

2546. MAR08851
   testosterone glucuronide [cytosol] → testosterone glucuronide [endoplasmic reticulum] Closed in the default model.

2547. MAR08855
   thromboxane A2 [cytosol] ⇌ thromboxane A2 [endoplasmic reticulum]

2548. MAR08906
   4-hydroxy-17beta-estradiol [cytosol] → 4-hydroxy-17beta-estradiol [endoplasmic reticulum] Closed in the default model.

2549. MAR08919
   mannose [endoplasmic reticulum] → mannose [cytosol]

2550. MAR09625
   1,2-diacylglycerol-LD-PE pool [endoplasmic reticulum] → 1,2-diacylglycerol-LD-PE pool [cytosol]

2551. MAR09626
   sulfate [endoplasmic reticulum] → sulfate [cytosol] Closed in the default model.

2552. MAR09627
   LacCer pool [endoplasmic reticulum] ⇌ LacCer pool [cytosol]

2553. MAR09640
   LacCer pool [cytosol] ⇌ LacCer pool [extracellular]

2554. MAR08202
   LacCer pool [cytosol] ⇌ LacCer pool [lysosome]

2555. MAR08145
   LacCer pool [cytosol] ⇌ LacCer pool [Golgi apparatus]

2556. MAR09628
   GSSG [endoplasmic reticulum] ⇌ GSSG [cytosol]

2557. Oxidized Glutathione Irreversible Active Transport (Rbc) (MAR11312)
   ATP [cytosol] + GSSG [cytosol] + H2O [cytosol] → ADP [cytosol] + GSSG [extracellular] + H+ [cytosol] + Pi [cytosol]
   Evidence: PMID 21749716 Closed in the default model.

2558. MAR09629
   gpi_sig [endoplasmic reticulum] ⇌ gpi_sig [cytosol]

2559. MAR09635
   gpi_sig [cytosol] ⇌ gpi_sig [extracellular]

2560. MAR09630
   m3gacpail_prot heparan sulfate [endoplasmic reticulum] ⇌ m3gacpail_prot heparan sulfate [cytosol]

2561. MAR09658
   m3gacpail_prot heparan sulfate [cytosol] ⇌ m3gacpail_prot heparan sulfate [extracellular]

2562. MAR09631
   mem2emgacpail_prot heparan sulfate [endoplasmic reticulum] ⇌ mem2emgacpail_prot heparan sulfate [cytosol]

2563. MAR09663
   mem2emgacpail_prot heparan sulfate [cytosol] ⇌ mem2emgacpail_prot heparan sulfate [extracellular]

2564. MAR09632
   dem2emgacpail_prot heparan sulfate [endoplasmic reticulum] ⇌ dem2emgacpail_prot heparan sulfate [cytosol]

2565. MAR09654
   dem2emgacpail_prot heparan sulfate [cytosol] ⇌ dem2emgacpail_prot heparan sulfate [extracellular]

2566. MAR09633
   dgpi_prot heparan sulfate [endoplasmic reticulum] ⇌ dgpi_prot heparan sulfate [cytosol]

2567. MAR09653
   dgpi_prot heparan sulfate [cytosol] ⇌ dgpi_prot heparan sulfate [extracellular]

2568. MAR09634
   ethanolamine-phosphate [endoplasmic reticulum] → ethanolamine-phosphate [cytosol] Closed in the default model.

2569. Transport of Ethanolamine Phosphate (MAR09827)
   ethanolamine-phosphate [extracellular] ⇌ ethanolamine-phosphate [cytosol]

2570. MAR09716
   deoxycholoyl-CoA [endoplasmic reticulum] ⇌ deoxycholoyl-CoA [cytosol]

2571. MAR09724
   phosphatidate-LD-PC pool [endoplasmic reticulum] → phosphatidate-LD-PC pool [cytosol] Closed in the default model.

2572. MAR09732
   glycophosphatidylinositol-(GPI)-anchored-protein-precursor [endoplasmic reticulum] ⇌ glycophosphatidylinositol-(GPI)-anchored-protein-precursor [cytosol]

2573. MAR09731
   glycophosphatidylinositol-(GPI)-anchored-protein-precursor [cytosol] ⇌ glycophosphatidylinositol-(GPI)-anchored-protein-precursor [extracellular]

2574. 10-Formyltetrahydrofolate Mitochondrial Transport via Diffusion (MAR00038)
   10-formyl-THF [cytosol] → 10-formyl-THF [mitochondria]
   Evidence: PMID 11375437 Closed in the default model.

2575. 5-Hydroxy-L-Tryptophan Secretion via Secretory Vesicle (ATP Driven) (MAR00052), EC 1.13.11.52
   5-hydroxy-L-tryptophan [cytosol] + ATP [cytosol] + H2O [cytosol] → 5-hydroxy-L-tryptophan [extracellular] + ADP [cytosol] + H+ [cytosol] + Pi [cytosol]
   Genes: SLC18A1 or SLC18A2
   Evidence: PMID 12827358, 15383652 Closed in the default model.

2576. Cholesterol Precursor Intracellular Transport (MAR00054)
   provitamin D3 [endoplasmic reticulum] → provitamin D3 [cytosol] Closed in the default model.

2577. Transport of Cholesta-5, 7-Dien-3Beta-Ol, Active Transport (MAR09988), EC 3.1.1.4
   ATP [cytosol] + H2O [cytosol] + provitamin D3 [cytosol] → ADP [cytosol] + H+ [cytosol] + Pi [cytosol] + provitamin D3 [extracellular] Closed in the default model.

2578. Transport of Cholesta-5, 7-Dien-3Beta-Ol, Diffusion (MAR09989), EC 3.1.1.4
   provitamin D3 [cytosol] ⇌ provitamin D3 [extracellular]

2579. Acetyl Coenzyme A Transport (MAR00057)
   acetyl-CoA [cytosol] ⇌ acetyl-CoA [endoplasmic reticulum]
   Genes: SLC33A1

2580. Fatty Acid Intracellular Transport (MAR00063)
   (7Z,10Z,13Z,16Z)-docosatetraenoyl-CoA [cytosol] ⇌ (7Z,10Z,13Z,16Z)-docosatetraenoyl-CoA [peroxisome]

2581. Adrenaline Secretion via Secretory Vesicle (ATP Driven) (MAR00065)
   adrenaline [cytosol] + ATP [cytosol] + H2O [cytosol] → ADP [cytosol] + adrenaline [extracellular] + H+ [cytosol] + Pi [cytosol]
   Genes: SLC18A1 or SLC18A2
   Evidence: PMID 12827358, 15383652 Closed in the default model.

2582. V-Type ATPase, H+ Transporting, Lysosomal (MAR00080), EC 3.6.3.14
   ATP [cytosol] + H2O [cytosol] → ADP [cytosol] + H+ [lysosome] + Pi [cytosol]
   Genes: ((ATP6V0A4 and ATP6V0E1 and ATP6V0B and ATP6V0D2 and ATP6V0C) or (ATP6V0E1 and ATP6V0B and ATP6V0D2 and ATP6V0A2 and ATP6V0C) or (ATP6V0A4 and ATP6V0E1 and ATP6V0B and ATP6V0D1 and ATP6V0C) or (ATP6V0A1 and ATP6V0E1 and ATP6V0B and ATP6V0D2 and ATP6V0C) or (ATP6V0A1 and ATP6V0E1 and ATP6V0B and ATP6V0D1 and ATP6V0C) or (TCIRG1 and ATP6V0E1 and ATP6V0B and ATP6V0D1 and ATP6V0C) or (ATP6V0E1 and ATP6V0B and ATP6V0D1 and ATP6V0A2 and ATP6V0C) or (TCIRG1 and ATP6V0E1 and ATP6V0B and ATP6V0D2 and ATP6V0C)) and ((ATP6V1H and ATP6V1D and ATP6V1A and ATP6V1F and ATP6V1G1 and ATP6V1B2 and ATP6V1C1 and ATP6V1E2) or (ATP6V1H and ATP6V1D and ATP6V1A and ATP6V1B1 and ATP6V1F and ATP6V1G1 and ATP6V1C1 and ATP6V1E2) or (ATP6V1H and ATP6V1D and ATP6V1A and ATP6V1F and ATP6V1G1 and ATP6V1C2 and ATP6V1B2 and ATP6V1E2) or (ATP6V1H and ATP6V1D and ATP6V1A and ATP6V1F and ATP6V1E1 and ATP6V1G1 and ATP6V1B2 and ATP6V1C1) or (ATP6V1H and ATP6V1D and ATP6V1A and ATP6V1B1 and ATP6V1F and ATP6V1E1 and ATP6V1G1 and ATP6V1C1) or (ATP6V1H and ATP6V1D and ATP6V1A and ATP6V1F and ATP6V1B2 and ATP6V1C1 and ATP6V1G2 and ATP6V1E2) or (ATP6V1H and ATP6V1D and ATP6V1A and ATP6V1F and ATP6V1C2 and ATP6V1B2 and ATP6V1G2 and ATP6V1E2) or (ATP6V1H and ATP6V1D and ATP6V1A and ATP6V1F and ATP6V1E1 and ATP6V1B2 and ATP6V1C1 and ATP6V1G2) or (ATP6V1H and ATP6V1D and ATP6V1A and ATP6V1B1 and ATP6V1F and ATP6V1E1 and ATP6V1G3 and ATP6V1C1) or (ATP6V1H and ATP6V1D and ATP6V1A and ATP6V1F and ATP6V1C2 and ATP6V1B2 and ATP6V1G3 and ATP6V1E2) or (ATP6V1H and ATP6V1D and ATP6V1A and ATP6V1B1 and ATP6V1F and ATP6V1E1 and ATP6V1C2 and ATP6V1G2) or (ATP6V1H and ATP6V1D and ATP6V1A and ATP6V1B1 and ATP6V1F and ATP6V1C2 and ATP6V1G2 and ATP6V1E2) or (ATP6V1H and ATP6V1D and ATP6V1A and ATP6V1B1 and ATP6V1F and ATP6V1E1 and ATP6V1C1 and ATP6V1G2) or (ATP6V1H and ATP6V1D and ATP6V1A and ATP6V1F and ATP6V1B2 and ATP6V1G3 and ATP6V1C1 and ATP6V1E2) or (ATP6V1H and ATP6V1D and ATP6V1A and ATP6V1F and ATP6V1E1 and ATP6V1B2 and ATP6V1G3 and ATP6V1C1) or (ATP6V1H and ATP6V1D and ATP6V1A and ATP6V1B1 and ATP6V1F and ATP6V1C1 and ATP6V1G2 and ATP6V1E2) or (ATP6V1H and ATP6V1D and ATP6V1A and ATP6V1B1 and ATP6V1F and ATP6V1G3 and ATP6V1C1 and ATP6V1E2) or (ATP6V1H and ATP6V1D and ATP6V1A and ATP6V1F and ATP6V1E1 and ATP6V1C2 and ATP6V1B2 and ATP6V1G3) or (ATP6V1H and ATP6V1D and ATP6V1A and ATP6V1F and ATP6V1E1 and ATP6V1C2 and ATP6V1B2 and ATP6V1G2) or (ATP6V1H and ATP6V1D and ATP6V1A and ATP6V1B1 and ATP6V1F and ATP6V1E1 and ATP6V1C2 and ATP6V1G3) or (ATP6V1H and ATP6V1D and ATP6V1A and ATP6V1B1 and ATP6V1F and ATP6V1C2 and ATP6V1G3 and ATP6V1E2) or (ATP6V1H and ATP6V1D and ATP6V1A and ATP6V1B1 and ATP6V1F and ATP6V1G1 and ATP6V1C2 and ATP6V1E2) or (ATP6V1H and ATP6V1D and ATP6V1A and ATP6V1B1 and ATP6V1F and ATP6V1E1 and ATP6V1G1 and ATP6V1C2) or (ATP6V1H and ATP6V1D and ATP6V1A and ATP6V1F and ATP6V1E1 and ATP6V1G1 and ATP6V1C2 and ATP6V1B2))
   Evidence: PMID 10224039, 12628346

2583. Benzoate Transport (Diffusion) (MAR00099), EC 3.5.1.6
   benzoate [extracellular] ⇌ benzoate [cytosol]

2584. Benzene Transporter, Endoplasmic Reticulum (MAR00100)
   benzoate [cytosol] ⇌ benzoate [endoplasmic reticulum]

2585. Intracellular Transport of Benzoate (MAR11297)
   benzoate [cytosol] ⇌ benzoate [mitochondria]

2586. Intracellular Transport (MAR00120), EC 1.1.1.197
   CDP-diacylglycerol-LD-PI pool [cytosol] → CDP-diacylglycerol-LD-PI pool [mitochondria] Closed in the default model.

2587. Fatty Acid Intracellular Transport (MAR00127)
   (7Z,10Z,13Z,16Z,19Z)-docosapentaenoyl-CoA [cytosol] ⇌ (7Z,10Z,13Z,16Z,19Z)-docosapentaenoyl-CoA [peroxisome]

2588. Crmp Hs Transport (MAR00136), EC 2.7.7.15
   ceramide-1P pool [cytosol] → ceramide-1P pool [extracellular]
   Evidence: PMID 15585321 Closed in the default model.

2589. Carnitine Transport Peroxisome to Mitochondria (MAR00138)
   4,8-dimethylnonanoylcarnitine [peroxisome] ⇌ 4,8-dimethylnonanoylcarnitine [mitochondria]
   Evidence: PMID 12814641, 15464416

2590. Bile Acid Intracellular Transport (MAR00220), EC 1.14.19.1
   glycochenodeoxycholate [peroxisome] ⇌ glycochenodeoxycholate [cytosol]

2591. MAR01859
   glycochenodeoxycholate [cytosol] + lepidimoide [cytosol] → glycochenodeoxycholate [extracellular] + lepidimoide [extracellular] Closed in the default model.

2592. Bile Acid Intracellular Transport (MAR00219), EC 1.14.19.1
   glycochenodeoxycholate [extracellular] ⇌ glycochenodeoxycholate [cytosol]

2593. Dihydrofolate Reversible Mitochondrial Transport (MAR00229), EC 2.8.2.2
   dihydrofolate [cytosol] ⇌ dihydrofolate [mitochondria]
   Evidence: PMID 11375437

2594. Lipid, Flip-Flop Intracellular Transport (MAR01051), EC 6.3.2.17
   farnesyl-PP [peroxisome] → farnesyl-PP [cytosol]
   Evidence: PMID 12840657 Closed in the default model.

2595. Transport of Farnesyl Diphosphate into the Endoplasmic Reticulum (MAR08970)
   farnesyl-PP [cytosol] ⇌ farnesyl-PP [endoplasmic reticulum]

2596. Lipid, Flip-Flop Intracellular Transport (MAR01052), EC 6.3.2.17
   farnesyl-PP [peroxisome] ⇌ farnesyl-PP [endoplasmic reticulum]
   Evidence: PMID 12121718, 12840657, 14713247

2597. Blood Group Intracellular Transport (MAR01056)
   Ley Glycolipid [extracellular] → Ley Glycolipid [cytosol] Closed in the default model.

2598. Blood Group Intracellular Transport (MAR01060)
   Ley Glycolipid [Golgi apparatus] → Ley Glycolipid [cytosol] Closed in the default model.

2599. Blood Group Intracellular Transport (MAR01076)
   Leb Glycolipid [extracellular] → Leb Glycolipid [cytosol] Closed in the default model.

2600. Blood Group Intracellular Transport (MAR01078), EC 3.2.1.51
   Leb Glycolipid [Golgi apparatus] → Leb Glycolipid [cytosol] Closed in the default model.

2601. Transport of Galactosyl Glucosyl Ceramide (MAR01348), EC 3.2.1.23
   Galactosyl Glucosyl Ceramide [cytosol] ⇌ Galactosyl Glucosyl Ceramide [Golgi apparatus]

2602. Transport of Galactosyl Glucosyl Ceramide (MAR01349), EC 3.2.1.23
   Galactosyl Glucosyl Ceramide [cytosol] ⇌ Galactosyl Glucosyl Ceramide [lysosome]

2603. Bile Acid Intracellular Transport (MAR01368)
   glycocholate [peroxisome] → glycocholate [cytosol] Closed in the default model.

2604. MAR01852
   glycocholate [cytosol] + lepidimoide [cytosol] → glycocholate [extracellular] + lepidimoide [extracellular]
   Genes: SLC10A1
   Evidence: PMID 15975683 Closed in the default model.

2605. MAR08879
   glycocholate [extracellular] + HCO3- [cytosol] → glycocholate [cytosol] + HCO3- [extracellular]
   Genes: SLCO1A2 or SLCO1B3 or SLCO1B1 Closed in the default model.

2606. Bile Acid Intracellular Transport (MAR01354), EC 2.4.1.88
   glycocholate [extracellular] → glycocholate [cytosol] Closed in the default model.

2607. Transport of Guanosine-5'-Diphosphate (MAR01369), EC 2.1.2.10
   GDP [cytosol] → GDP [Golgi apparatus] Closed in the default model.

2608. Secretion of L-Glycerate (MAR01385), EC 1.2.3.5
   (S)-Glycerate [cytosol] → (S)-Glycerate [extracellular]
   Evidence: PMID 9604805

2609. Transport of Trans-Hexadec-2-Enoyl Coenzyme A (MAR01438)
   (2E)-hexadecenoyl-CoA [cytosol] ⇌ (2E)-hexadecenoyl-CoA [peroxisome]

2610. H+/K+ Gastric/Non-Gastric P-ATPase And ABC ATPase (MAR01444), EC 3.6.3.10
   ATP [cytosol] + H2O [cytosol] + K+ [extracellular] → ADP [cytosol] + H+ [extracellular] + K+ [cytosol] + Pi [cytosol]
   Genes: ATP4A and ATP4B
   Evidence: PMID 2160952, 7900835 Closed in the default model.

2611. Hydroxymethylglutaryl Coenzyme A Reversible Peroxisomal Transport (MAR01447)
   HMG-CoA [cytosol] ⇌ HMG-CoA [peroxisome]
   Evidence: PMID 14713247

2612. H Transporter, Endoplasmic Reticulum (MAR01461)
   H+ [cytosol] → H+ [endoplasmic reticulum] Closed in the default model.

2613. H Transporter, Peroxisome (MAR01462)
   H+ [cytosol] → H+ [peroxisome] Closed in the default model.

2614. Lactose Transport from Golgi to Extracellular (Via Vesicle) (MAR01476), EC 1.14.13.9
   lactose [Golgi apparatus] → lactose [extracellular] Closed in the default model.

2615. Transport of Lipoate  via Sodium Symport (MAR01483)
   ATP [cytosol] + H2O [cytosol] + lipoic acid [extracellular] + Na+ [extracellular] → ADP [cytosol] + H+ [cytosol] + lipoic acid [cytosol] + Na+ [cytosol] + Pi [cytosol]
   Genes: SLC5A6
   Evidence: PMID 10329687, 10334869, 12646417, 15561972, 9516450

2616. Lysophosphatidylcholine Transport (MAR01499)
   2-lysolecithin pool [extracellular] ⇌ 2-lysolecithin pool [cytosol]
   Evidence: PMID 9430701

2617. Monoacylglycerol 2 Transport (MAR01514), EC 1.2.1.5
   1-acylglycerol-3P pool [extracellular] → 1-acylglycerol-3P pool [cytosol]
   Evidence: PMID 10344773 Closed in the default model.

2618. Sodium Transport (Uniport) (MAR01527)
   Na+ [extracellular] → Na+ [cytosol]
   Genes: SLC5A1 or SLC5A5 or SLC5A3
   Evidence: PMID 10893432, 11024018, 11034615, 12679487, 12748858, 1372904, 15546855, 2490366, 7537337, 7789985, 8063771, 8559252, 8806637, 9341168 Closed in the default model.

2619. Sodium/Ammonium Proton Antiporter (MAR01528)
   Na+ [cytosol] + NH4+ [extracellular] → Na+ [extracellular] + NH4+ [cytosol]
   Genes: SLC9A3 or SLC9A1 or SLC9A2
   Evidence: PMID 10444453, 12845533, 2536298, 2581505, 7631746, 8199403, 8595899 Closed in the default model.

2620. Transport of Ammonium ion via Proton Antiport (MAR01534), EC 2.7.4.6
   H+ [extracellular] + NH4+ [cytosol] → H+ [cytosol] + NH4+ [extracellular]
   Genes: RHAG or RHBG
   Evidence: PMID 10444453, 11024028, 12920597, 1417776, 14966114, 15284342, 8595899 Closed in the default model.

2621. Fatty Acid Intracellular Transport (MAR01561)
   octanoyl-CoA [cytosol] ⇌ octanoyl-CoA [peroxisome]

2622. Oxalate Transport Out of Peroxisome (MAR01566), EC 4.1.1.23
   oxalate [peroxisome] → oxalate [cytosol]
   Evidence: PMID 15240345 Closed in the default model.

2623. Phosphatidate Transport, Nuclear (MAR01582)
   phosphatidate-LD-TAG pool [cytosol] → phosphatidate-LD-TAG pool [nucleus] Closed in the default model.

2624. Phosphatidylcholine Flippase (MAR01583), EC 3.6.3.1
   ATP [cytosol] + H2O [cytosol] + PC-LD pool [mitochondria] → ADP [cytosol] + H+ [cytosol] + PC-LD pool [cytosol] + Pi [cytosol]
   Genes: ATP10A
   Evidence: PMID 10856717, 11353404 Closed in the default model.

2625. MAR00476
   ATP [cytosol] + H2O [cytosol] + PC-LD pool [cytosol] → ADP [cytosol] + H+ [cytosol] + PC-LD pool [extracellular] + Pi [cytosol]
   Genes: ABCB4 or ABCA1
   Evidence: PMID 16858612 Closed in the default model.

2626. MAR00734
   PC-LD pool [cytosol] ⇌ PC-LD pool [Golgi apparatus]

2627. Transport of Phosphatidylcholine (MAR07158)
   PC-LD pool [cytosol] → PC-LD pool [extracellular]

2628. Phosphatidylcholine Scramblase (MAR12096)
   PC-LD pool [cytosol] ⇌ PC-LD pool [nucleus]

2629. Fatty Acid Transport via Diffusion (MAR01617), EC 1.14.99.1
   Phytanate [extracellular] ⇌ Phytanate [cytosol]

2630. Phosphate Transport, Endoplasmic Reticulum (MAR01621)
   Pi [endoplasmic reticulum] → Pi [cytosol]
   Genes: SLC37A4
   Evidence: PMID 11879177 Closed in the default model.

2631. Phosphate Transporter, Peroxisome (MAR01626), EC 2.4.1.198
   Pi [cytosol] ⇌ Pi [peroxisome]

2632. Transport of Pristanal, Peroxisomal (MAR01645)
   2(S)-pristanal [peroxisome] ⇌ 2(S)-pristanal [cytosol]

2633. Transport of Pristanic Acid, Peroxisomal (MAR01648), EC 1.13.11.27
   pristanic acid [peroxisome] → pristanic acid [cytosol] Closed in the default model.

2634. Transport (ATP-Dependent) into Extracellular Space (MAR11966)
   ATP [cytosol] + H2O [cytosol] + pristanic acid [cytosol] → ADP [cytosol] + H+ [cytosol] + Pi [cytosol] + pristanic acid [extracellular]
   Evidence: PMID 9831619, 5555776, 23104810

2635. Fatty Acid Retinol Efflux (MAR01698)
   retinyl-ester [cytosol] → retinyl-ester [extracellular]
   Evidence: PMID 1503811

2636. Fatty Acid Retinol Efflux (9-Cis) (MAR01705)
   Fatty Acid 9-Cis-Retinol [cytosol] → Fatty Acid 9-Cis-Retinol [extracellular]
   Evidence: PMID 1503811 Closed in the default model.

2637. Ser/Thr Transport (from Golgi to Lysosome) (MAR01712)
   Protein-Linked Serine Or Threonine Residue (O-Glycosylation Site) [Golgi apparatus] ⇌ Protein-Linked Serine Or Threonine Residue (O-Glycosylation Site) [lysosome]
   Evidence: PMID 10811962, 11161786

2638. Bile Acid Intracellular Transport (MAR01732), EC 3.2.1.26
   taurocholate [peroxisome] → taurocholate [cytosol] Closed in the default model.

2639. Bile Acid Intracellular Transport (MAR01734)
   taurochenodeoxycholate [peroxisome] → taurochenodeoxycholate [cytosol] Closed in the default model.

2640. Thiamine Monophosphate Transport in via Anion Antiport (MAR01782)
   H2O [cytosol] + thiamin-P [extracellular] → H2O [extracellular] + thiamin-P [cytosol]
   Genes: SLC19A1
   Evidence: PMID 10542220, 14770311 Closed in the default model.

2641. Thiamine Diphosphate Transport in via Anion Antiport, Mitochondria (MAR01789)
   2 H2O [mitochondria] + thiamin-PP [cytosol] → 2 H2O [cytosol] + thiamin-PP [mitochondria]
   Evidence: PMID 12014993 Closed in the default model.

2642. Thiamine Triphosphate Transport in via Anion Antiport (MAR01793)
   3 H2O [extracellular] + thiamin-PPP [cytosol] → 3 H2O [cytosol] + thiamin-PPP [extracellular]
   Genes: SLC19A1
   Evidence: PMID 10542220, 14770311 Closed in the default model.

2643. Fatty Acid Intracellular Transport (MAR01795)
   (5Z,8Z,11Z,14Z,17Z)-eicosapentaenoyl-CoA [cytosol] → (5Z,8Z,11Z,14Z,17Z)-eicosapentaenoyl-CoA [peroxisome] Closed in the default model.

2644. 27 Hydroxy Cholesterol Transport (MAR01824)
   26-hydroxycholesterol [endoplasmic reticulum] → 26-hydroxycholesterol [mitochondria] Closed in the default model.

2645. Transport of 26-Hydroxycholesterol, Intracellular (MAR10455)
   26-hydroxycholesterol [mitochondria] → 26-hydroxycholesterol [cytosol] Closed in the default model.

2646. Transport of 26-Hydroxycholesterol, Extracellular Space, within Lipoproteins (MAR11880)
   26-hydroxycholesterol [cytosol] → 26-hydroxycholesterol [extracellular]
   Evidence: PMID 10998465

2647. 24 Trihydroxy Cholesterol Transport (MAR01829), EC 6.2.1.7
   cholest-5-ene-3beta,7alpha,24(S)-triol [endoplasmic reticulum] → cholest-5-ene-3beta,7alpha,24(S)-triol [cytosol] Closed in the default model.

2648. 24 Trihydroxy Cholesterol Transport (MAR01849), EC 6.2.1.7
   cholest-5-ene-3beta,7alpha,24(S)-triol [cytosol] ⇌ cholest-5-ene-3beta,7alpha,24(S)-triol [extracellular]

2649. 25 Trihydroxy Cholesterol Transport (MAR01851), EC 6.2.1.7
   cholest-5-ene-3beta,7alpha,25-triol [endoplasmic reticulum] → cholest-5-ene-3beta,7alpha,25-triol [cytosol] Closed in the default model.

2650. 25 Trihydroxy Cholesterol Transport (MAR01856), EC 6.2.1.7
   cholest-5-ene-3beta,7alpha,25-triol [cytosol] → cholest-5-ene-3beta,7alpha,25-triol [extracellular] Closed in the default model.

2651. 27 Trihydroxy Cholesterol Transport (MAR01858)
   cholest-5-ene-3beta,7alpha,27-triol [endoplasmic reticulum] → cholest-5-ene-3beta,7alpha,27-triol [cytosol] Closed in the default model.

2652. 27 Trihydroxy Cholesterol Transport (MAR01860)
   cholest-5-ene-3beta,7alpha,27-triol [cytosol] ⇌ cholest-5-ene-3beta,7alpha,27-triol [extracellular]

2653. Transport Reaction (MAR02223)
   arachidonate [lysosome] → arachidonate [endoplasmic reticulum]
   Evidence: PMID 11023036, 12739169, 12856180, 12883891, 1554704, 18021224, 4553030, 793184, 8725559, 8781017

2654. Transport Reaction (MAR02224)
   palmitate [lysosome] → palmitate [endoplasmic reticulum]
   Evidence: PMID 11023036, 12739169, 12856180, 12883891, 1554704, 18021224, 4553030, 793184, 8725559, 8781017 Closed in the default model.

2655. Solute Carrier Family 27 (Fatty Acid Transporter), Member 5 Tcdb:4.C.1.1.5 Tcdb:4.C.1.1.8 (MAR02272)
   stearidonic acid [lysosome] → stearidonic acid [endoplasmic reticulum]
   Genes: SLC27A5
   Evidence: PMID 11023036, 12739169, 12856180, 12883891, 1554704, 18021224, 4553030, 793184, 8725559, 8781017

2656. Vesicular Transport (MAR02273)
   linoleate [lysosome] → linoleate [endoplasmic reticulum]
   Evidence: PMID 11023036, 12739169, 12856180, 12883891, 1554704, 18021224, 4553030, 793184, 8725559, 8781017

2657. Postulated Transport Reaction (MAR02275)
   choloyl-CoA [endoplasmic reticulum] ⇌ choloyl-CoA [cytosol]
   Evidence: PMID 10884298, 6469982

2658. MAR01656
   choloyl-CoA [cytosol] ⇌ choloyl-CoA [peroxisome]
   Evidence: PMID 10884298, 6469982

2659. MAR07758
   choloyl-CoA [cytosol] + H+ [inner mitochondria] → choloyl-CoA [mitochondria] + H+ [mitochondria]
   Genes: DBI

2660. Postulated Transport Reaction (MAR02283)
   25(R)DHCA-CoA [endoplasmic reticulum] + ATP [endoplasmic reticulum] + H2O [endoplasmic reticulum] → 25(R)DHCA-CoA [peroxisome] + ADP [endoplasmic reticulum] + H+ [endoplasmic reticulum] + Pi [endoplasmic reticulum]
   Evidence: PMID 12543708, 17034878

2661. Vesicular Transport (MAR02290)
   ATP [peroxisome] + H2O [peroxisome] + taurocholate [peroxisome] → ADP [peroxisome] + H+ [peroxisome] + Pi [peroxisome] + taurocholate [extracellular]
   Evidence: PMID 12663868, 14716480, 15209530, 15297262, 1599411, 17416343, 9068608

2662. Vesicular Transport (MAR02298)
   ATP [peroxisome] + H2O [peroxisome] + taurochenodeoxycholate [peroxisome] → ADP [peroxisome] + H+ [peroxisome] + Pi [peroxisome] + taurochenodeoxycholate [extracellular]
   Evidence: PMID 15297262, 17416343